# Cardiolipin Biosynthesis CL(12:0/a-13:0/16:0/19:0) (SMP0266098)

Organism: Mus musculus
Category: Metabolite Pathway / Metabolic

## Summary
Cardiolipin (CL) is an important component of the inner mitochondrial membrane where it constitutes about 20% of the total lipid composition. It is essential for the optimal function of numerous enzymes that are involved in mitochondrial energy metabolism (Wikipedia). Cardiolipin biosynthesis occurs mainly in the mitochondria, but there also exists an alternative synthesis route for CDP-diacylglycerol that takes place in the endoplasmic reticulum. This second route may supplement this pathway. All membrane-localized enzymes are coloured dark green in the image. First, dihydroxyacetone phosphate (or glycerone phosphate) from glycolysis is used by the cytosolic enzyme glycerol-3-phosphate dehydrogenase [NAD(+)] to synthesize sn-glycerol 3-phosphate. Second, the mitochondrial outer membrane enzyme glycerol-3-phosphate acyltransferase esterifies an acyl-group to the sn-1 position of sn-glycerol 3-phosphate to form 1-acyl-sn-glycerol 3-phosphate (lysophosphatidic acid or LPA). Third, the enzyme 1-acyl-sn-glycerol-3-phosphate acyltransferase converts LPA into phosphatidic acid (PA or 1,2-diacyl-sn-glycerol 3-phosphate) by esterifying an acyl-group to the sn-2 position of the glycerol backbone. PA is then transferred to the inner mitochondrial membrane to continue cardiolipin synthesis. Fourth, magnesium-dependent phosphatidate cytidylyltransferase catalyzes the conversion of PA into CDP-diacylglycerol. Fifth, CDP-diacylglycerol--glycerol-3-phosphate 3-phosphatidyltransferase synthesizes phosphatidylglycerophosphate (PGP). Sixth, phosphatidylglycerophosphatase and protein-tyrosine phosphatase dephosphorylates PGP to form phosphatidylglycerol (PG). Last, cardiolipin synthase catalyzes the synthesis of cardiolipin by transferring a phosphatidyl group from a second CDP-diacylglycerol to PG. It requires a divalent metal cation cofactor.

## References
PMID 3027100, PMID 3755721, PMID 3015943, PMID 1721057, PMID 16682971, PMID 16141072